One subsystem of filtered-Reactions.tbl (DriesClose/Validation-PaRMMoSaHN), a genome-scale metabolic model of an organism or community that the file does not name: 3 reactions and 4 genes.

- Acetyl-CoA + carboxybiotin → Malonyl-CoA + BIOT in the cytosol. Acetyl-CoA carbon-dioxide ligase (EC 2.1.3.15), encoded by EABAIN_04220 and EABAIN_04225.
- ATP + H2CO3 + Holo-[carboxylase] → Phosphate + H+ + ADP + Carboxybiotin-carboxyl-carrier protein in the cytosol. biotin-carboxyl-carrier-protein:carbon-dioxide ligase (ADP-forming) (EC 6.3.4.14), encoded by EABAIN_03340 or EABAIN_04215. KEGG R04385; MetaNetX MNXR96330.
- Acetyl-CoA + Carboxybiotin-carboxyl-carrier protein → Malonyl-CoA + Holo-[carboxylase] in the cytosol. Acetyl-CoA:carbon-dioxide ligase (ADP-forming) (EC 2.1.3.15), encoded by EABAIN_04220 and EABAIN_04225. KEGG R04386; MetaNetX MNXR95220.

Subsystem: glyoxylate assimilation